Biotin metabolism in Acinetobacter baumannii ATCC 19606
Subsystem of AGORA2 Acinetobacter baumannii ATCC 19606, a genome-scale metabolic model of Acinetobacter baumannii ATCC 19606, version 2.01. It holds 15 reactions and 8 genes.

- L-alanine + proton + Pimeloyl-CoA <-> 8-Amino-7-oxononanoate + Carbon dioxide + Coenzyme A in the cytosol. 8-amino-7-oxononanoate synthase (EC 2.3.1.47), no gene assigned. MetaNetX MNXR733.
- 8-Amino-7-oxononanoate + S-Adenosyl-L-methionine <-> S-Adenosyl-4-methylthio-2-oxobutanoate + 7,8-Diaminononanoate in the cytosol. adenosylmethionine-8-amino-7-oxononanoate transaminase (EC 2.6.1.62), encoded by 575584.3.1281.peg. MetaNetX MNXR700.
- ATP + Carbon dioxide + 7,8-Diaminononanoate -> ADP + Dethiobiotin + 3 proton + hydrogenphosphate in the cytosol. dethiobiotin synthase (EC 6.3.3.3), encoded by 575584.3.1284.peg. MetaNetX MNXR1455.
- S-Adenosyl-L-methionine + Dethiobiotin + Sulfur -> Biotin + 5-Deoxyadenosine + proton + L-methionine in the cytosol. Biotin synthase (EC 2.8.1.6), encoded by 575584.3.528.peg. MetaNetX MNXR81823.
- Holocarboxylase (biotin covalent bound to Lys residue of apoC) + ATP + Bicarbonate -> ADP + Carboxybiotin-carboxyl-carrier protein + proton + hydrogenphosphate in the cytosol. biotin-carboxyl-carrier-protein:carbon-dioxide ligase (ADP-forming), encoded by (DJ41_RS17160 or DJ41_RS22000) and unknown genes and (DJ41_RS22000 or DJ41_RS17155).
- S-Adenosyl-L-methionine + Malonyl-CoA -> S-Adenosyl-L-homocysteine + Malonyl-CoA methyl ester in the cytosol. Malonyl-CoA methyltransferase BioC (EC 2.1.1.197), no gene assigned.
- proton + Malonyl-[acyl-carrier protein] + Malonyl-CoA methyl ester -> 3-ketoglutaryl-ACP methyl ester + Carbon dioxide + Coenzyme A in the cytosol. Malonyl-CoA condensation catalyzed by FabH, no gene assigned.
- 3-ketoglutaryl-ACP methyl ester + proton + Nicotinamide adenine dinucleotide phosphate - reduced -> 3-hydroxyglutaryl-ACP methyl ester + Nicotinamide adenine dinucleotide phosphate in the cytosol. 3-ketoacyl-ACP-reductase (FabG), no gene assigned.
- 3-hydroxyglutaryl-ACP methyl ester -> Enoylglutaryl-ACP methyl ester + Water in the cytosol. 3-hydroxyacyl-ACP-dehydratase (FabZ), no gene assigned.
- Enoylglutaryl-ACP methyl ester + proton + Nicotinamide adenine dinucleotide phosphate - reduced -> Glutaryl-ACP methyl ester + Nicotinamide adenine dinucleotide phosphate in the cytosol. Enoyl-ACP-reductase (FabI), no gene assigned.
- Glutaryl-ACP methyl ester + proton + Malonyl-[acyl-carrier protein] -> 3-ketopimeloyl-ACP methyl ester + acyl carrier protein + Carbon dioxide in the cytosol. Glutaryl-ACP condensation catalyzed by FabB or FabF, no gene assigned.
- 3-ketopimeloyl-ACP methyl ester + proton + Nicotinamide adenine dinucleotide phosphate - reduced -> 3-hydroxypimeloyl-ACP methyl ester + Nicotinamide adenine dinucleotide phosphate in the cytosol. 3-ketoacyl-ACP-reductase (FabG), no gene assigned.
- 3-hydroxypimeloyl-ACP methyl ester -> Enoylpimeloyl-ACP methyl ester + Water in the cytosol. 3-hydroxyacyl-ACP-dehydratase (FabZ), no gene assigned.
- Enoylpimeloyl-ACP methyl ester + proton + Nicotinamide adenine dinucleotide phosphate - reduced -> Nicotinamide adenine dinucleotide phosphate + Pimeloyl-ACP methyl ester in the cytosol. Enoyl-ACP-reductase (FabI), no gene assigned.
- Water + Pimeloyl-ACP methyl ester -> proton + methanol + Pimeloyl-ACP in the cytosol. Cleavage of ester from pimeloyl-ACP methyl ester (BioH) (EC 3.1.1.85), encoded by 575584.3.1280_5.peg or 575584.3.3137_4.peg.